Biosynthesis of unsaturated fatty acids in Brucella melitensis (strain M28)
Subsystem of Path2Models BMID000000142586, a genome-scale metabolic model of Brucella melitensis (strain M28). It holds 10 reactions and 18 genes.
The model assigns no subsystems; reactions are grouped by the KEGG pathway of their KEGG reaction, so a group may be only a fragment of its pathway. Arrows are two-way because the pipeline did not curate directions.

reaction | equation | compartment | EC | gene rule | PMID
R07765 | H(+) + NADH(2-) + (2E)-Octadecenoyl-[acp] <-> Octadecanoyl-[acyl-carrier protein] + NAD(+) | intracellular | 1.3.1.93 | BM28_A0442 or BM28_A2159 | -
R07764 | H2O + (2E)-Octadecenoyl-[acp] <-> 3-Hydroxyoctadecanoyl-[acp] | intracellular | 4.2.1.134 | BM28_A1160 | -
R07763 | H(+) + 3-Oxostearoyl-[acp] + NADPH <-> 3-Hydroxyoctadecanoyl-[acp] + NADP(+) | intracellular | 1.1.1.100 | BM28_A0478 or BM28_A2024 or BM28_B0031 or BM28_B0367 or BM28_B0742 or BM28_B0991 | -
R07759 | H(+) + 3-oxooctadecanoyl-CoA(4-) + NADPH <-> 3-hydroxyoctadecanoyl-CoA(4-) + NADP(+) | intracellular | 1.1.1.-, 1.1.1.211, 1.1.1.330 | BM28_A0478 or BM28_A2024 or BM28_B0031 or BM28_B0367 or BM28_B0742 or BM28_B0991 | -
R07762 | CO(2) + 3-Oxostearoyl-[acp] + holo-[acyl-carrier protein] <-> carboxyacetyl-[acyl-carrier protein] + palmitoyl-[acyl-carrier protein] | intracellular | 2.3.1.179, 2.3.1.199, 2.3.1.41 | BM28_A0480 or BM28_A0860 or BM28_A0861 or BM28_A2160 | -
R07951 | H2O + (2E,6Z,9Z,12Z,15Z,18Z)-Tetracosahexa-2,6,9,12,15,18-enoyl-CoA <-> (6Z,9Z,12Z,15Z,18Z)-3-Hydroxytetracosapenta-6,9,12,15,18-enoyl-CoA | intracellular | 4.2.1.- | BM28_B0761 | -
Palmitoyl-CoA hydrolase | H2O + palmitoyl-CoA <-> H(+) + palmitate + CoA | intracellular | 3.1.2.2, 3.1.2.22 | BM28_A1516 or BM28_A1887 or BM28_A0085 or BM28_A0320 | -
Stearoyl-CoA hydrolase | H2O + stearoyl-CoA(4-) <-> H(+) + CoA + stearate | intracellular | 3.1.2.2, 3.1.2.20 | BM28_A1887 or BM28_A0085 | -
Oleoyl-CoA hydrolase | H2O + oleoyl-CoA(4-) <-> H(+) + CoA + oleate | intracellular | 3.1.2.-, 3.1.2.2, 3.1.2.20 | BM28_A1887 or BM28_A0085 | -
R07935 | H2O + (2E,6Z,9Z,12Z,15Z,18Z,21Z)-Tetracosahepta-2,6,9,12,15,18,21-enoyl- CoA <-> (6Z,9Z,12Z,15Z,18Z,21Z)-3-Hydroxytetracosahexa-6,9,12,15,18,21- enoyl-CoA | intracellular | 4.2.1.-, 4.2.1.74 | BM28_B0761 | -

Genes: BM28_A0442, BM28_A2159, BM28_A1160, BM28_A0480, BM28_A0860, BM28_A0861, BM28_A2160, BM28_A0478, BM28_A2024, BM28_B0031, BM28_B0367, BM28_B0742, BM28_B0991, BM28_B0761, BM28_A1516, BM28_A1887, BM28_A0085, BM28_A0320